One subsystem of KBase model GCF_000817955.1, a genome-scale metabolic model of Geobacter pickeringii: 17 reactions and 20 genes.
The model file names no subsystems; reactions are grouped by the subsystem or pathway that their identifiers have in BiGG, VMH, KEGG or MetaCyc, so a group may be only a fragment of its pathway.

1. acetyl-CoA:L-serine O-acetyltransferase, EC 2.3.1.30
   Acetyl-CoA + L-Serine → CoA + O-Acetyl-L-serine  (cytosol)
   Genes: GPICK_RS03795
   KEGG R00586

2. O3-acetyl-L-serine:hydrogen-sulfide 2-amino-2-carboxyethyltransferase, EC 2.5.1.47, 2.5.1.65
   H2S + O-Acetyl-L-serine → Acetate + L-Cysteine  (cytosol)
   Genes: (GPICK_RS09250 and GPICK_RS13690 and GPICK_RS01260) or GPICK_RS02005
   KEGG R00897

3. O-Acetyl-L-homoserine succinate-lyase (adding cysteine), EC 2.5.1.48
   L-Cysteine + O-Acetyl-L-homoserine ⇌ Acetate + H+ + Cystathionine  (cytosol)
   Genes: GPICK_RS12110
   KEGG R03217

4. L-Cysteine hydrogen-sulfide-lyase (deaminating; pyruvate-forming), EC 4.1.99.1, 4.4.1.1, 4.4.1.28
   H2O + L-Cysteine → NH3 + Pyruvate + H+ + H2S  (cytosol)
   Genes: GPICK_RS12105
   KEGG R00782

5. O4-succinyl-L-homoserine:hydrogen sulfide S-(3-amino-3-carboxypropyl)transferase, EC 2.5.1.-, 2.5.1.48
   H2S + O-Succinyl-L-homoserine → Succinate + Homocysteine  (cytosol)
   Genes: GPICK_RS04835 and GPICK_RS05960 and GPICK_RS01210
   KEGG R01288

6. 5-Methyltetrahydrofolate:L-homocysteine S-methyltransferase, EC 2.1.1.13
   Homocysteine + 5-Methyltetrahydrofolate ⇌ L-Methionine + Tetrahydrofolate  (cytosol)
   Genes: GPICK_RS02885
   KEGG R00946

7. ATP:L-methionine S-adenosyltransferase, EC 2.5.1.6
   H2O + ATP + L-Methionine → Phosphate + PPi + S-Adenosyl-L-methionine + H+  (cytosol)
   Genes: GPICK_RS12275 or (GPICK_RS01105 and GPICK_RS06205)
   KEGG R00177

8. L-methionine:oxidized-thioredoxin S-oxidoreductase, EC 1.8.4.13, 1.8.4.14
   H2O + L-Methionine + trdox ⇌ L-Methionine S-oxide + trdrd  (cytosol)
   Genes: GPICK_RS01990
   KEGG R02025

9. O-acetyl-L-homoserine acetate-lyase (L-homocysteine forming)
   H2S2O3 + O-Acetyl-L-homoserine + trdrd → Acetate + H+ + Sulfite + Homocysteine + trdox  (cytosol)
   Genes: GPICK_RS04835 and GPICK_RS05960 and GPICK_RS01210
   KEGG R02026

10. S-Adenosyl-L-homocysteine hydrolase, EC 3.3.1.1
   H2O + S-Adenosyl-homocysteine ⇌ Homocysteine + Adenosine  (cytosol)
   Genes: GPICK_RS06225
   KEGG R00192

11. O-acetyl-L-homoserine:hydrogen sulfide S-(3-amino-3-carboxypropyl)transferase, EC 2.5.1.49, 4.2.99.10
   H2S + O-Acetyl-L-homoserine → Acetate + Homocysteine  (cytosol)
   Genes: GPICK_RS04835 and GPICK_RS05960 and GPICK_RS01210
   KEGG R01287

12. Methylthioadenosine methylthioribohydrolase, EC 3.2.2.16, 3.2.2.9
   H2O + 5-Methylthioadenosine ⇌ Adenine + 5-Methylthio-D-ribose  (cytosol)
   Genes: GPICK_RS06125
   KEGG R01401

13. S-methyl-5'-thioadenosine:phosphate S-methyl-5-thio-alpha-D-ribosyl-transferase, EC 2.4.2.28
   Phosphate + 5-Methylthioadenosine ⇌ Adenine + methylthioribose-1-phosphate  (cytosol)
   Genes: GPICK_RS11110
   KEGG R01402

14. S-Adenosyl-L-homocysteine homocysteinylribohydrolase, EC 3.2.2.9
   H2O + S-Adenosyl-homocysteine ⇌ Adenine + S-Ribosylhomocysteine  (cytosol)
   Genes: GPICK_RS06125
   KEGG R00194

15. 5-Methylthio-5-deoxy-D-ribose-1-phosphate ketol-isomerase, EC 5.3.1.23
   methylthioribose-1-phosphate ⇌ methylthioribulose-1-phosphate  (cytosol)
   Genes: GPICK_RS00360
   KEGG R04420

16. O-Succinyl-L-homoserine succinate-lyase (deaminating; 2-oxobutanoate-forming), EC 2.5.1.48, 4.3.1.-
   H2O + O-Succinyl-L-homoserine → NH3 + Succinate + H+ + 2-Oxobutyrate  (cytosol)
   Genes: GPICK_RS12110
   KEGG R00999

17. Acetyl-CoA:L-homoserine O-acetyltransferase, EC 2.3.1.31
   Acetyl-CoA + L-Homoserine → CoA + O-Acetyl-L-homoserine  (cytosol)
   Genes: GPICK_RS11615
   KEGG R01776

Genes: GPICK_RS03795, GPICK_RS06125, GPICK_RS09250, GPICK_RS13690, GPICK_RS01260, GPICK_RS02005, GPICK_RS00360, GPICK_RS11110, GPICK_RS04835, GPICK_RS05960, GPICK_RS01210, GPICK_RS12105, GPICK_RS12275, GPICK_RS01105, GPICK_RS06205, GPICK_RS12110, GPICK_RS01990, GPICK_RS11615, GPICK_RS02885, GPICK_RS06225

Subsystem: Cysteine and methionine metabolism